Pathway: Valine, leucine and isoleucine degradation - Streptococcus pyogenes MGAS8232 (serotype M18)
KEGG pathway spm00280
Organism: Streptococcus pyogenes MGAS8232 (serotype M18) (Prokaryotes > Bacteria > Bacilli > Streptococcus)
Projected from a reference pathway through KEGG orthologs, so not all of it need apply to this organism.
Class: Metabolism > Amino acid metabolism

Reactions:
* L-Leucine <=> 4-Methyl-2-oxopentanoate. L-Leucine + 2-Oxoglutarate <=> 4-Methyl-2-oxopentanoate + L-Glutamate (R01090, EC 2.6.1.42). Catalysed by branched-chain amino acid aminotransferase: ilvE (spyM18_0969).
* Enzyme N6-(dihydrolipoyl)lysine => Enzyme N6-(lipoyl)lysine. Enzyme N6-(dihydrolipoyl)lysine + NAD+ <=> Enzyme N6-(lipoyl)lysine + NADH + H+ (R07618, EC 1.8.1.4). Catalysed by dihydrolipoyl dehydrogenase: acoL (spyM18_1013).
* Acetyl-CoA <=> Acetoacetyl-CoA. 2 Acetyl-CoA <=> CoA + Acetoacetyl-CoA (R00238, EC 2.3.1.9). Catalysed by acetyl-CoA C-acetyltransferase: spyM18_0136, atoB (spyM18_1645), spyM18_0590.
* Acetyl-CoA + Acetoacetyl-CoA => (S)-3-Hydroxy-3-methylglutaryl-CoA. (S)-3-Hydroxy-3-methylglutaryl-CoA + CoA <=> Acetyl-CoA + H2O + Acetoacetyl-CoA (R01978, EC 2.3.3.10). Catalysed by hydroxymethylglutaryl-CoA synthase: mvaS2 (spyM18_0942).
* L-Valine <=> 3-Methyl-2-oxobutanoic acid. L-Valine + 2-Oxoglutarate <=> 3-Methyl-2-oxobutanoic acid + L-Glutamate (R01214, EC 2.6.1.42). Catalysed by branched-chain amino acid aminotransferase: ilvE.
* L-Isoleucine <=> (S)-3-Methyl-2-oxopentanoic acid. L-Isoleucine + 2-Oxoglutarate <=> (S)-3-Methyl-2-oxopentanoic acid + L-Glutamate (R02199, EC 2.6.1.42). Catalysed by branched-chain amino acid aminotransferase: ilvE.
